# Biosynthesis of cofactors - Halomonas campaniensis (part 1 of 2)
KEGG pathway hcs01240
Organism: Halomonas campaniensis (Prokaryotes > Bacteria > other Gammaproteobacteria > Halomonas)
The steps and any description are KEGG's general ones. This genome's genes are matched to them by orthology.
Class: Pathway map

Heme biosynthesis, plants and bacteria, glutamate => heme (module M00121, complete in this genome):
Step 1: L-Glutamate => L-Glutamyl-tRNA(Glu). tRNA(Glu) + L-Glutamate + ATP <=> L-Glutamyl-tRNA(Glu) + Diphosphate + AMP (R05578, EC 6.1.1.17). Catalysed by glutamyl-tRNA synthetase: FF32_11140.
Step 2: L-Glutamyl-tRNA(Glu) => (S)-4-Amino-5-oxopentanoate. L-Glutamyl-tRNA(Glu) + NADPH + H+ <=> (S)-4-Amino-5-oxopentanoate + tRNA(Glu) + NADP+ (R04109, EC 1.2.1.70). Catalysed by glutamyl-tRNA reductase: FF32_11835.
Step 3: (S)-4-Amino-5-oxopentanoate => 5-Aminolevulinate. 5-Aminolevulinate <=> (S)-4-Amino-5-oxopentanoate (R02272, EC 5.4.3.8). Catalysed by glutamate-1-semialdehyde 2,1-aminomutase: FF32_06185.
Step 4: 5-Aminolevulinate => Porphobilinogen. 2 5-Aminolevulinate <=> Porphobilinogen + 2 H2O (R00036, EC 4.2.1.24). Catalysed by porphobilinogen synthase: FF32_02570.
Step 5: Porphobilinogen => Hydroxymethylbilane. 4 Porphobilinogen + H2O <=> Hydroxymethylbilane + 4 Ammonia (R00084, EC 2.5.1.61). Catalysed by hydroxymethylbilane synthase: FF32_05625.
Step 6: Hydroxymethylbilane => Uroporphyrinogen III. Hydroxymethylbilane <=> Uroporphyrinogen III + H2O (R03165, EC 4.2.1.75). Catalysed by uroporphyrinogen-III synthase: FF32_05630.
Step 7: Uroporphyrinogen III => Coproporphyrinogen III. Uroporphyrinogen III <=> Coproporphyrinogen III + 4 CO2 (R03197, EC 4.1.1.37). Catalysed by uroporphyrinogen decarboxylase: hemE (FF32_05280).
Step 8: Coproporphyrinogen III => Protoporphyrinogen IX. Coproporphyrinogen III + Oxygen <=> Protoporphyrinogen IX + 2 CO2 + 2 H2O (R03220, EC 1.3.3.3). Catalysed by coproporphyrinogen III oxidase: FF32_09265. Alternatively: Coproporphyrinogen III + 2 S-Adenosyl-L-methionine <=> Protoporphyrinogen IX + 2 CO2 + 2 L-Methionine + 2 5'-Deoxyadenosine (R06895, EC 1.3.98.3). Catalysed by oxygen-independent coproporphyrinogen III oxidase: FF32_02200.
Step 9: Protoporphyrinogen IX => Protoporphyrin. Protoporphyrinogen IX + 3 Acceptor <=> Protoporphyrin + 3 Reduced acceptor (R12605, EC 1.3.99.-). Catalysed by protoporphyrinogen IX oxidase: FF32_06175, FF32_12675.
Step 10: Protoporphyrin => Heme. Protoporphyrin + Fe2+ <=> Heme + 2 H+ (R00310, EC 4.98.1.1). Catalysed by protoporphyrin/coproporphyrin ferrochelatase: hemH (FF32_00200).

Pimeloyl-ACP biosynthesis, BioC-BioH pathway, malonyl-ACP => pimeloyl-ACP (module M00572, complete in this genome):
Step 1: Malonyl-[acyl-carrier protein] => Malonyl-[acp] methyl ester. S-Adenosyl-L-methionine + Malonyl-[acyl-carrier protein] <=> S-Adenosyl-L-homocysteine + Malonyl-[acp] methyl ester (R09543, EC 2.1.1.197). Catalysed by malonyl-CoA O-methyltransferase: FF32_09190.
Step 2: Malonyl-[acp] methyl ester => 3-Ketoglutaryl-[acp] methyl ester. Malonyl-[acp] methyl ester + Malonyl-[acyl-carrier protein] <=> 3-Ketoglutaryl-[acp] methyl ester + CO2 + Acyl-carrier protein (R10115, EC 2.3.1.179, 2.3.1.41). Catalysed by 3-oxoacyl-[acyl-carrier-protein] synthase I: FF32_06970; 3-oxoacyl-[acyl-carrier-protein] synthase II: FF32_17250.
Step 3: 3-Ketoglutaryl-[acp] methyl ester => 3-Hydroxyglutaryl-[acp] methyl ester. 3-Ketoglutaryl-[acp] methyl ester + NADPH + H+ <=> 3-Hydroxyglutaryl-[acp] methyl ester + NADP+ (R10116, EC 1.1.1.100). Catalysed by 3-oxoacyl-[acyl-carrier protein] reductase: fabG (FF32_16225), fabG (FF32_17260).
Step 4: 3-Hydroxyglutaryl-[acp] methyl ester => Enoylglutaryl-[acp] methyl ester. 3-Hydroxyglutaryl-[acp] methyl ester <=> Enoylglutaryl-[acp] methyl ester + H2O (R10117, EC 4.2.1.59). Catalysed by 3-hydroxyacyl-[acyl-carrier-protein] dehydratase: FF32_08865.
Step 5: Enoylglutaryl-[acp] methyl ester => Glutaryl-[acp] methyl ester. Enoylglutaryl-[acp] methyl ester + NADPH + H+ <=> Glutaryl-[acp] methyl ester + NADP+ (R10118, EC 1.3.1.10). Catalysed by enoyl-[acyl-carrier protein] reductase I: FF32_16265.
Step 6: Glutaryl-[acp] methyl ester => 3-Ketopimeloyl-[acp] methyl ester. Glutaryl-[acp] methyl ester + Malonyl-[acyl-carrier protein] <=> 3-Ketopimeloyl-[acp] methyl ester + CO2 + Acyl-carrier protein (R10119, EC 2.3.1.179, 2.3.1.41). Catalysed by 3-oxoacyl-[acyl-carrier-protein] synthase I: FF32_06970; 3-oxoacyl-[acyl-carrier-protein] synthase II: FF32_17250.
Step 7: 3-Ketopimeloyl-[acp] methyl ester => 3-Hydroxypimeloyl-[acp] methyl ester. 3-Ketopimeloyl-[acp] methyl ester + NADPH + H+ <=> 3-Hydroxypimeloyl-[acp] methyl ester + NADP+ (R10120, EC 1.1.1.100). Catalysed by 3-oxoacyl-[acyl-carrier protein] reductase: fabG.
Step 8: 3-Hydroxypimeloyl-[acp] methyl ester => Enoylpimeloyl-[acp] methyl ester. 3-Hydroxypimeloyl-[acp] methyl ester <=> Enoylpimeloyl-[acp] methyl ester + H2O (R10121, EC 4.2.1.59). Catalysed by 3-hydroxyacyl-[acyl-carrier-protein] dehydratase: FF32_08865.
Step 9: Enoylpimeloyl-[acp] methyl ester => Pimeloyl-[acyl-carrier protein] methyl ester. Enoylpimeloyl-[acp] methyl ester + NADPH + H+ <=> Pimeloyl-[acyl-carrier protein] methyl ester + NADP+ (R10122, EC 1.3.1.10). Catalysed by enoyl-[acyl-carrier protein] reductase I: FF32_16265.
Step 10: Pimeloyl-[acyl-carrier protein] methyl ester => Pimeloyl-[acyl-carrier protein]. Pimeloyl-[acyl-carrier protein] methyl ester + H2O <=> Pimeloyl-[acyl-carrier protein] + Methanol (R09725, EC 3.1.1.85). Catalysed by pimeloyl-[acyl-carrier protein] methyl ester esterase: FF32_09195.

Ubiquinone biosynthesis, prokaryotes, chorismate (+ polyprenyl-PP) => ubiquinol (module M00117, complete in this genome):
Step 1: Chorismate <=> 4-Hydroxybenzoate. 4-Hydroxybenzoate + Pyruvate <=> Chorismate (R01302, EC 4.1.3.40). Catalysed by chorismate lyase: FF32_05805.
Step 2: 4-Hydroxybenzoate + all-trans-Polyprenyl diphosphate => 4-Hydroxy-3-polyprenylbenzoate. all-trans-Polyprenyl diphosphate + 4-Hydroxybenzoate <=> 4-Hydroxy-3-polyprenylbenzoate + Diphosphate (R05000, EC 2.5.1.39). Catalysed by 4-hydroxybenzoate polyprenyltransferase: ubiA (FF32_05800).
Step 3: 4-Hydroxy-3-polyprenylbenzoate => 2-Polyprenylphenol. 2-Polyprenylphenol + CO2 <=> 4-Hydroxy-3-polyprenylbenzoate (R04985, EC 4.1.1.98). Catalysed by 4-hydroxy-3-polyprenylbenzoate decarboxylase: FF32_08910; flavin prenyltransferase: FF32_13600.
Step 4: 2-Polyprenylphenol => 2-Polyprenyl-6-hydroxyphenol. 2-Polyprenylphenol + NADPH + H+ + Oxygen <=> 2-Polyprenyl-6-hydroxyphenol + NADP+ + H2O (R08768, EC 1.14.13.240). Catalysed by 2-polyprenylphenol 6-hydroxylase: FF32_06395.
Step 5: 2-Polyprenyl-6-hydroxyphenol => 2-Polyprenyl-6-methoxyphenol. 2-Polyprenyl-6-hydroxyphenol + S-Adenosyl-L-methionine <=> 2-Polyprenyl-6-methoxyphenol + S-Adenosyl-L-homocysteine (R08769, EC 2.1.1.222). Catalysed by 2-polyprenyl-6-hydroxyphenyl methylase / 3-demethylubiquinone-9 3-methyltransferase: FF32_15265.
Step 6: 2-Polyprenyl-6-methoxyphenol => 2-Methoxy-6-all-trans-polyprenyl-1,4-benzoquinol. 2-Polyprenyl-6-methoxyphenol + Oxygen <=> 2-Methoxy-6-all-trans-polyprenyl-1,4-benzoquinol + H2O (R12658, EC 1.14.13.-). Catalysed by 2-octaprenyl-6-methoxyphenol hydroxylase: FF32_06390.
Step 7: 2-Methoxy-6-all-trans-polyprenyl-1,4-benzoquinol => 5-Methoxy-2-methyl-3-(all-trans-polyprenyl)benzene-1,4-diol. S-Adenosyl-L-methionine + 2-Methoxy-6-all-trans-polyprenyl-1,4-benzoquinol <=> S-Adenosyl-L-homocysteine + 5-Methoxy-2-methyl-3-(all-trans-polyprenyl)benzene-1,4-diol (R09737, EC 2.1.1.201). Catalysed by demethylmenaquinone methyltransferase / 2-methoxy-6-polyprenyl-1,4-benzoquinol methylase: ubiE (FF32_02530).
Step 8: 5-Methoxy-2-methyl-3-(all-trans-polyprenyl)benzene-1,4-diol => 3-Demethylubiquinol. 5-Methoxy-2-methyl-3-(all-trans-polyprenyl)benzene-1,4-diol + Reduced acceptor + Oxygen <=> 3-Demethylubiquinol + Acceptor + H2O (R12067, EC 1.14.99.60). Catalysed by 3-demethoxyubiquinol 3-hydroxylase: FF32_09550.
Step 9: 3-Demethylubiquinol => Ubiquinol. S-Adenosyl-L-methionine + 3-Demethylubiquinol <=> S-Adenosyl-L-homocysteine + Ubiquinol (R12657, EC 2.1.1.64). Catalysed by 2-polyprenyl-6-hydroxyphenyl methylase / 3-demethylubiquinone-9 3-methyltransferase: FF32_15265.

Siroheme biosynthesis, glutamyl-tRNA => siroheme (module M00846, complete in this genome):
Step 1: L-Glutamyl-tRNA(Glu) => (S)-4-Amino-5-oxopentanoate. Reaction R04109 (FF32_11835), as in step 2 of module M00121.
Step 2: (S)-4-Amino-5-oxopentanoate => 5-Aminolevulinate. Reaction R02272 (FF32_06185), as in step 3 of module M00121.
Step 3: 5-Aminolevulinate => Porphobilinogen. Reaction R00036 (FF32_02570), as in step 4 of module M00121.
Step 4: Porphobilinogen => Hydroxymethylbilane. Reaction R00084 (FF32_05625), as in step 5 of module M00121.
Step 5: Hydroxymethylbilane => Uroporphyrinogen III. Reaction R03165 (FF32_05630), as in step 6 of module M00121.
Step 6: Uroporphyrinogen III => Precorrin 2. 2 S-Adenosyl-L-methionine + Uroporphyrinogen III <=> 2 S-Adenosyl-L-homocysteine + Precorrin 2 (R03194, EC 2.1.1.107). Catalysed by uroporphyrin-III C-methyltransferase / precorrin-2 dehydrogenase / sirohydrochlorin ferrochelatase: FF32_10355; uroporphyrin-III C-methyltransferase: FF32_05635.
Step 7: Precorrin 2 => Sirohydrochlorin. Precorrin 2 + NAD+ <=> Sirohydrochlorin + NADH + H+ (R03947, EC 1.3.1.76). Catalysed by uroporphyrin-III C-methyltransferase / precorrin-2 dehydrogenase / sirohydrochlorin ferrochelatase: FF32_10355.
Step 8: Sirohydrochlorin => Siroheme. Siroheme + 2 H+ <=> Fe2+ + Sirohydrochlorin (R02864, EC 4.99.1.4). Catalysed by uroporphyrin-III C-methyltransferase / precorrin-2 dehydrogenase / sirohydrochlorin ferrochelatase: FF32_10355.

Pyridoxal phosphate biosynthesis, erythrose-4P => pyridoxal-P (module M00124, complete in this genome):
Step 1: D-Erythrose 4-phosphate <=> 4-Phospho-D-erythronate. D-Erythrose 4-phosphate + NAD+ + H2O <=> 4-Phospho-D-erythronate + NADH + H+ (R01825, EC 1.2.1.72). Catalysed by D-erythrose 4-phosphate dehydrogenase: gapA (FF32_06520).
Step 2: 4-Phospho-D-erythronate <=> 2-Oxo-3-hydroxy-4-phosphobutanoate. 4-Phospho-D-erythronate + NAD+ <=> 2-Oxo-3-hydroxy-4-phosphobutanoate + NADH + H+ (R04210, EC 1.1.1.290). Catalysed by erythronate-4-phosphate dehydrogenase: FF32_11515.
Step 3: 2-Oxo-3-hydroxy-4-phosphobutanoate <=> O-Phospho-4-hydroxy-L-threonine. O-Phospho-4-hydroxy-L-threonine + 2-Oxoglutarate <=> 2-Oxo-3-hydroxy-4-phosphobutanoate + L-Glutamate (R05085, EC 2.6.1.52). Catalysed by phosphoserine aminotransferase: FF32_16015.
Step 4: O-Phospho-4-hydroxy-L-threonine => 2-Amino-3-oxo-4-phosphonooxybutyrate. O-Phospho-4-hydroxy-L-threonine + NAD+ <=> 2-Amino-3-oxo-4-phosphonooxybutyrate + NADH + H+ (R05681, EC 1.1.1.262). Catalysed by 4-hydroxythreonine-4-phosphate dehydrogenase: FF32_01550.
Step 5: 2-Amino-3-oxo-4-phosphonooxybutyrate => 3-Amino-2-oxopropyl phosphate. 2-Amino-3-oxo-4-phosphonooxybutyrate <=> 3-Amino-2-oxopropyl phosphate + CO2 (R07406, EC 1.1.1.262). Catalysed by 4-hydroxythreonine-4-phosphate dehydrogenase: FF32_01550.
Step 6: 3-Amino-2-oxopropyl phosphate => Pyridoxine phosphate. 3-Amino-2-oxopropyl phosphate + 1-Deoxy-D-xylulose 5-phosphate <=> Pyridoxine phosphate + Orthophosphate + 2 H2O (R05838, EC 2.6.99.2). Catalysed by pyridoxine 5-phosphate synthase: FF32_17060.
Step 7: Pyridoxine phosphate => Pyridoxal phosphate. Pyridoxine phosphate + Oxygen <=> Hydrogen peroxide + Pyridoxal phosphate (R00278, EC 1.4.3.5). Catalysed by pyridoxamine 5'-phosphate oxidase: FF32_15105.

Pyrimidine ribonucleotide biosynthesis, UMP => UDP/UTP,CDP/CTP (module M00052, complete in this genome):
Step 1: UMP <=> UDP. ATP + UMP <=> ADP + UDP (R00158, EC 2.7.4.22). Catalysed by uridylate kinase: FF32_08820.
Step 2: UDP <=> UTP. ATP + UDP <=> ADP + UTP (R00156, EC 2.7.4.6). Catalysed by nucleoside-diphosphate kinase: FF32_09335.
Step 3: UTP => CTP. ATP + UTP + Ammonia <=> ADP + Orthophosphate + CTP (R00571, EC 6.3.4.2). Catalysed by CTP synthase: pyrG (FF32_09670). Alternatively: ATP + UTP + L-Glutamine + H2O <=> ADP + Orthophosphate + CTP + L-Glutamate (R00573, EC 6.3.4.2). Catalysed by CTP synthase: pyrG.
Step 4: CTP <=> CDP. ATP + CDP <=> ADP + CTP (R00570, EC 2.7.4.6). Catalysed by nucleoside-diphosphate kinase: FF32_09335.

NAD biosynthesis, aspartate => quinolinate => NAD (module M00115, complete in this genome):
Step 1: L-Aspartate => Iminoaspartate. L-Aspartate + Oxygen <=> Iminoaspartate + Hydrogen peroxide (R00481, EC 1.4.3.16). Catalysed by L-aspartate oxidase: FF32_12150.
Step 2: Iminoaspartate => Quinolinate. Quinolinate + 2 H2O + Orthophosphate <=> Iminoaspartate + Glycerone phosphate (R04292, EC 2.5.1.72). Catalysed by quinolinate synthase: FF32_02425.
Step 3: Quinolinate => Nicotinate D-ribonucleotide. Nicotinate D-ribonucleotide + Diphosphate + CO2 <=> Quinolinate + 5-Phospho-alpha-D-ribose 1-diphosphate (R03348, EC 2.4.2.19). Catalysed by nicotinate-nucleotide pyrophosphorylase (carboxylating): FF32_02300.
Step 4: Nicotinate D-ribonucleotide => Deamino-NAD+. ATP + Nicotinate D-ribonucleotide <=> Diphosphate + Deamino-NAD+ (R03005, EC 2.7.7.18). Catalysed by nicotinate-nucleotide adenylyltransferase: FF32_13630.
Step 5: Deamino-NAD+ => NAD+. ATP + Deamino-NAD+ + L-Glutamine + H2O <=> AMP + Diphosphate + NAD+ + L-Glutamate (R00257, EC 6.3.5.1). Catalysed by NAD+ synthase (glutamine-hydrolysing): FF32_03065.

Pantothenate biosynthesis, valine/L-aspartate => pantothenate (module M00119, complete in this genome):
Step 1: L-Valine <=> 3-Methyl-2-oxobutanoic acid. L-Valine + 2-Oxoglutarate <=> 3-Methyl-2-oxobutanoic acid + L-Glutamate (R01214, EC 2.6.1.42). Catalysed by branched-chain amino acid aminotransferase: FF32_09040, FF32_09460.
Step 2: 3-Methyl-2-oxobutanoic acid => 2-Dehydropantoate. 5,10-Methylenetetrahydrofolate + 3-Methyl-2-oxobutanoic acid + H2O <=> Tetrahydrofolate + 2-Dehydropantoate (R01226, EC 2.1.2.11). Catalysed by 3-methyl-2-oxobutanoate hydroxymethyltransferase: panB (FF32_08020).
Step 3: 2-Dehydropantoate => (R)-Pantoate. (R)-Pantoate + NADP+ <=> 2-Dehydropantoate + NADPH + H+ (R02472, EC 1.1.1.169). Catalysed by 2-dehydropantoate 2-reductase: FF32_16895.
Step 4: New starting compound: L-Aspartate => beta-Alanine. L-Aspartate <=> beta-Alanine + CO2 (R00489, EC 4.1.1.11). Catalysed by aspartate 1-decarboxylase: FF32_08010.
Step 5: (R)-Pantoate + beta-Alanine => Pantothenate. ATP + (R)-Pantoate + beta-Alanine <=> AMP + Diphosphate + Pantothenate (R02473, EC 6.3.2.1). Catalysed by pantoate--beta-alanine ligase: FF32_08015.

Coenzyme A biosynthesis, pantothenate => CoA (module M00120, complete in this genome):
Step 1: Pantothenate => D-4'-Phosphopantothenate. ATP + Pantothenate <=> ADP + D-4'-Phosphopantothenate (R03018, EC 2.7.1.33). Catalysed by type III pantothenate kinase: FF32_07090.
Step 2: D-4'-Phosphopantothenate => (R)-4'-Phosphopantothenoyl-L-cysteine. CTP + D-4'-Phosphopantothenate + L-Cysteine <=> CMP + Diphosphate + (R)-4'-Phosphopantothenoyl-L-cysteine (R04231, EC 6.3.2.5). Catalysed by phosphopantothenoylcysteine decarboxylase / phosphopantothenate---cysteine ligase: FF32_08720.
Step 3: (R)-4'-Phosphopantothenoyl-L-cysteine => Pantetheine 4'-phosphate. (R)-4'-Phosphopantothenoyl-L-cysteine <=> Pantetheine 4'-phosphate + CO2 (R03269, EC 4.1.1.36). Catalysed by phosphopantothenoylcysteine decarboxylase / phosphopantothenate---cysteine ligase: FF32_08720.
Step 4: Pantetheine 4'-phosphate => Dephospho-CoA. ATP + Pantetheine 4'-phosphate <=> Diphosphate + Dephospho-CoA (R03035, EC 2.7.7.3). Catalysed by pantetheine-phosphate adenylyltransferase: FF32_02725.
Step 5: Dephospho-CoA => CoA. ATP + Dephospho-CoA <=> ADP + CoA (R00130, EC 2.7.1.24). Catalysed by dephospho-CoA kinase: FF32_15965.

Biotin biosynthesis, pimeloyl-ACP/CoA => biotin (module M00123, complete in this genome):
Step 1: Pimeloyl-[acyl-carrier protein] => 8-Amino-7-oxononanoate. Pimeloyl-[acyl-carrier protein] + L-Alanine <=> 8-Amino-7-oxononanoate + Acyl-carrier protein + CO2 (R10124, EC 2.3.1.47). Catalysed by 8-amino-7-oxononanoate synthase: FF32_09200, FF32_18250.
Step 2: New starting compound: Pimeloyl-CoA => 8-Amino-7-oxononanoate. Pimeloyl-CoA + L-Alanine <=> 8-Amino-7-oxononanoate + CoA + CO2 (R03210, EC 2.3.1.47). Catalysed by 8-amino-7-oxononanoate synthase: FF32_09200, FF32_18250.
Step 3: 8-Amino-7-oxononanoate => 7,8-Diaminononanoate. S-Adenosyl-L-methionine + 8-Amino-7-oxononanoate <=> S-Adenosyl-4-methylthio-2-oxobutanoate + 7,8-Diaminononanoate (R03231, EC 2.6.1.62). Catalysed by adenosylmethionine---8-amino-7-oxononanoate aminotransferase: FF32_09180.
Step 4: 7,8-Diaminononanoate => Dethiobiotin. ATP + 7,8-Diaminononanoate + CO2 <=> ADP + Orthophosphate + Dethiobiotin (R03182, EC 6.3.3.3). Catalysed by dethiobiotin synthetase: FF32_09185.
Step 5: Dethiobiotin => Biotin. Dethiobiotin + Sulfur donor + 2 S-Adenosyl-L-methionine + 2 e- + 2 H+ <=> Biotin + 2 L-Methionine + 2 5'-Deoxyadenosine (R01078, EC 2.8.1.6). Catalysed by biotin synthase: FF32_09205.

Molybdenum cofactor biosynthesis, GTP => molybdenum cofactor (module M00880, complete in this genome):
Step 1: GTP => (8S)-3',8-Cyclo-7,8-dihydroguanosine 5'-triphosphate. GTP + S-Adenosyl-L-methionine + Reduced acceptor <=> (8S)-3',8-Cyclo-7,8-dihydroguanosine 5'-triphosphate + 5'-Deoxyadenosine + L-Methionine + Acceptor (R09394, EC 4.1.99.22). Catalysed by GTP 3',8-cyclase: FF32_03565, FF32_16410.
Step 2: (8S)-3',8-Cyclo-7,8-dihydroguanosine 5'-triphosphate => Precursor Z. (8S)-3',8-Cyclo-7,8-dihydroguanosine 5'-triphosphate + H2O <=> Precursor Z + Diphosphate (R11372, EC 4.6.1.17). Catalysed by cyclic pyranopterin monophosphate synthase: FF32_14185.
Step 3: Precursor Z => Molybdopterin. Precursor Z + 2 Thiocarboxy-[sulfur-carrier protein] <=> Molybdopterin + 2 Sulfur-carrier protein (R09395, EC 2.8.1.12). Catalysed by molybdopterin synthase catalytic subunit: FF32_14190.
Step 4: Molybdopterin => Adenylated molybdopterin. ATP + Molybdopterin <=> Diphosphate + Adenylated molybdopterin (R09726, EC 2.7.7.75). Catalysed by molybdopterin adenylyltransferase: FF32_03500, FF32_16420.
Step 5: Adenylated molybdopterin => Molybdoenzyme molybdenum cofactor. Adenylated molybdopterin + Molybdate <=> Molybdoenzyme molybdenum cofactor + AMP + H2O (R09735, EC 2.10.1.1). Catalysed by molybdopterin molybdotransferase: FF32_03495, FF32_03560, FF32_16415.

Adenine ribonucleotide biosynthesis, IMP => ADP,ATP (module M00049, complete in this genome):
Step 1: IMP => N6-(1,2-Dicarboxyethyl)-AMP. GTP + IMP + L-Aspartate <=> GDP + Orthophosphate + N6-(1,2-Dicarboxyethyl)-AMP (R01135, EC 6.3.4.4). Catalysed by adenylosuccinate synthase: FF32_17770.
Step 2: N6-(1,2-Dicarboxyethyl)-AMP => AMP. N6-(1,2-Dicarboxyethyl)-AMP <=> Fumarate + AMP (R01083, EC 4.3.2.2). Catalysed by adenylosuccinate lyase: FF32_11395.
Step 3: AMP => ADP. ATP + AMP <=> 2 ADP (R00127, EC 2.7.4.3). Catalysed by adenylate kinase: FF32_02280.
Step 4: ADP => ATP. ATP + NDP <=> ADP + Nucleoside triphosphate (R00331, EC 2.7.4.6). Catalysed by nucleoside-diphosphate kinase: FF32_09335.

Lipoic acid biosynthesis, plants and bacteria, octanoyl-ACP => dihydrolipoyl-E2/H (module M00881, complete in this genome):
Step 1: Octanoyl-[acp] => [Lipoyl-carrier protein E2]-N6-octanoyl-L-lysine. Octanoyl-[acp] + Lipoyl-carrier protein E2 <=> [Lipoyl-carrier protein E2]-N6-octanoyl-L-lysine + Acyl-carrier protein (R12427, EC 2.3.1.181). Catalysed by lipoyl(octanoyl) transferase: FF32_13675.
Step 2: [Lipoyl-carrier protein E2]-N6-octanoyl-L-lysine => Enzyme N6-(dihydrolipoyl)lysine. [Lipoyl-carrier protein E2]-N6-octanoyl-L-lysine + [Fe-S] cluster scaffold protein carrying a [4Fe-4S]2+ cluster + 2 S-Adenosyl-L-methionine + 2 Reduced [2Fe-2S] ferredoxin + 8 H+ <=> Enzyme N6-(dihydrolipoyl)lysine + [Fe-S] cluster scaffold protein + 2 Hydrogen sulfide + 4 Fe2+ + 2 L-Methionine + 2 5'-Deoxyadenosine + 2 Oxidized [2Fe-2S] ferredoxin (R12423, EC 2.8.1.8). Catalysed by lipoyl synthase: FF32_13680.
Step 3: From the substrate of step 1: Octanoyl-[acp] => [Glycine cleavage system H]-N6-octanoyl-L-lysine. Octanoyl-[acp] + Glycine cleavage system H <=> [Glycine cleavage system H]-N6-octanoyl-L-lysine + Acyl-carrier protein (R12428, EC 2.3.1.181). Catalysed by lipoyl(octanoyl) transferase: FF32_13675.
Step 4: [Glycine cleavage system H]-N6-octanoyl-L-lysine => Dihydrolipoylprotein. [Glycine cleavage system H]-N6-octanoyl-L-lysine + [Fe-S] cluster scaffold protein carrying a [4Fe-4S]2+ cluster + 2 S-Adenosyl-L-methionine + 2 Reduced [2Fe-2S] ferredoxin + 8 H+ <=> Dihydrolipoylprotein + [Fe-S] cluster scaffold protein + 2 Hydrogen sulfide + 4 Fe2+ + 2 L-Methionine + 2 5'-Deoxyadenosine + 2 Oxidized [2Fe-2S] ferredoxin (R12424, EC 2.8.1.8). Catalysed by lipoyl synthase: FF32_13680.

Glutathione biosynthesis, glutamate => glutathione (module M00118, complete in this genome):
Step 1: L-Glutamate => gamma-L-Glutamyl-L-cysteine. ATP + L-Glutamate + L-Cysteine <=> ADP + Orthophosphate + gamma-L-Glutamyl-L-cysteine (R00894, EC 6.3.2.2). Catalysed by glutamate---cysteine ligase: FF32_18650.
Step 2: gamma-L-Glutamyl-L-cysteine => Glutathione. ATP + gamma-L-Glutamyl-L-cysteine + Glycine <=> ADP + Orthophosphate + Glutathione (R00497, EC 6.3.2.3). Catalysed by glutathione synthase: FF32_06435.

Cobalamin biosynthesis, aerobic, uroporphyrinogen III => precorrin 2 => cobyrinate a,c-diamide (module M00925, partly present):
Step 1: Uroporphyrinogen III => Precorrin 2. Reaction R03194 (FF32_10355, FF32_05635), as in step 6 of module M00846.
Step 2: Precorrin 2 => Precorrin 3A. S-Adenosyl-L-methionine + Precorrin 2 <=> S-Adenosyl-L-homocysteine + Precorrin 3A + H+ (R03948, EC 2.1.1.130). Catalysed by precorrin-2/cobalt-factor-2 C20-methyltransferase: FF32_13135.
Step 3: Precorrin 3A => Precorrin 3B. Precorrin 3A + Oxygen + NADH + H+ <=> Precorrin 3B + NAD+ + H2O (R05217, EC 1.14.13.83). Catalysed by precorrin-3B synthase: FF32_13125.
Step 4: Precorrin 3B => Precorrin 4. S-Adenosyl-L-methionine + Precorrin 3B <=> S-Adenosyl-L-homocysteine + Precorrin 4 (R05180, EC 2.1.1.131). Catalysed by precorrin-3B C17-methyltransferase / cobalt-factor III methyltransferase: FF32_13140.
Step 5: Precorrin 4 => Precorrin 5. S-Adenosyl-L-methionine + Precorrin 4 <=> S-Adenosyl-L-homocysteine + Precorrin 5 (R05181, EC 2.1.1.133). Catalysed by precorrin-4/cobalt-precorrin-4 C11-methyltransferase: FF32_13160.
Step 6: Precorrin 5 => Precorrin 6X. Precorrin 6X + Acetate + S-Adenosyl-L-homocysteine <=> Precorrin 5 + S-Adenosyl-L-methionine + H2O (R05219, EC 2.1.1.152). Catalysed by precorrin-6A synthase: FF32_13165.
Step 7: Precorrin 6X => Precorrin 6Y. Precorrin 6Y + NADP+ <=> Precorrin 6X + NADPH + H+ (R05150, EC 1.3.1.54). Catalysed by precorrin-6A/cobalt-precorrin-6A reductase: FF32_13145.
Step 8: Precorrin 6Y => Precorrin 8X. 2 S-Adenosyl-L-methionine + Precorrin 6Y <=> 2 S-Adenosyl-L-homocysteine + Precorrin 8X + CO2 (R05149, EC 2.1.1.132). Catalysed by precorrin-6B C5,15-methyltransferase / cobalt-precorrin-6B C5,C15-methyltransferase: FF32_13150.
Step 9: Precorrin 8X <=> Hydrogenobyrinate (R05177, EC 5.4.99.61). Catalysed by precorrin-8X/cobalt-precorrin-8 methylmutase: cobH (FF32_13130).
Step 10: Hydrogenobyrinate => Hydrogenobyrinate a,c diamide. Hydrogenobyrinate + 2 L-Glutamine + 2 ATP + 2 H2O <=> Hydrogenobyrinate a,c diamide + 2 Orthophosphate + 2 L-Glutamate + 2 ADP (R05224, EC 6.3.5.9). Catalysed by cobyrinic acid a,c-diamide synthase: FF32_13110.
Step 11: Hydrogenobyrinate a,c diamide => Cob(II)yrinate a,c diamide. Hydrogenobyrinate a,c diamide + Cobalt ion + ATP + H2O <=> Cob(II)yrinate a,c diamide + Orthophosphate + ADP + H+ (R05227, EC 6.6.1.2). Catalysed by cobaltochelatase CobN: FF32_13120.

Cobalamin biosynthesis, anaerobic, uroporphyrinogen III => sirohydrochlorin => cobyrinate a,c-diamide (module M00924, partly present):
Step 1: Uroporphyrinogen III => Precorrin 2. Reaction R03194 (FF32_10355, FF32_05635), as in step 6 of module M00846.
Step 2: Precorrin 2 => Sirohydrochlorin. Reaction R03947 (FF32_10355), as in step 7 of module M00846.
Step 3: Sirohydrochlorin => Cobalt-sirohydrochlorin. Reaction R05807. No gene is listed for this step.
Step 4: Cobalt-sirohydrochlorin => Cobalt-factor III. Cobalt-sirohydrochlorin + S-Adenosyl-L-methionine <=> Cobalt-factor III + S-Adenosyl-L-homocysteine (R05808, EC 2.1.1.151). Catalysed by precorrin-2/cobalt-factor-2 C20-methyltransferase: FF32_13135.
